One subsystem of KBase model GCF_000092365.1, a genome-scale metabolic model of Arcanobacterium haemolyticum DSM 20595: 13 reactions and 13 genes.
The model file names no subsystems; reactions are grouped by the subsystem or pathway that their identifiers have in BiGG, VMH, KEGG or MetaCyc, so a group may be only a fragment of its pathway.

- 2 H+ [cytosol] + H2 [cytosol] + Ubiquinone-8 [cytosol] → 2 H+ [extracellular space] + Ubiquinol-8 [cytosol]. hydrogenase (ubiquinone-8: 2 protons) (EC 1.18.99.1), encoded by ARCH_RS05435.
- FADH2 + Ubiquinone-8 → FAD + H+ + Ubiquinol-8 in the cytosol. succinate dehyrdogenase, encoded by ARCH_RS06690 and ARCH_RS06685.
- NADH [cytosol] + NADP [cytosol] + 2 H+ [extracellular space] ⇌ NAD [cytosol] + NADPH [cytosol] + 2 H+ [cytosol]. NAD(P) transhydrogenase (EC 1.6.1.1), encoded by ARCH_RS05060 and ARCH_RS05055.
- L-Lactate + Ubiquinone-8 → Pyruvate + Ubiquinol-8 in the cytosol. lactate oxidation (EC 1.1.2.3), encoded by ARCH_RS07300.
- H+ + (CH3)3NO + Menaquinol 8 ⇌ H2O + (CH3)3N + Menaquinone 8 in the cytosol. Trimethylamine N-oxide reductase (menaquinol 8), encoded by ARCH_RS06325 and ARCH_RS06315 and ARCH_RS06320.
- H+ + (CH3)3NO + 2-Demethylmenaquinol 8 ⇌ H2O + (CH3)3N + 2-Demethylmenaquinone 8 in the cytosol. Trimethylamine N-oxide reductase (demethylmenaquinol 8), encoded by ARCH_RS06325 and ARCH_RS06315 and ARCH_RS06320.
- NADH + H+ + 2-Demethylmenaquinone 8 → NAD + 2-Demethylmenaquinol 8 in the cytosol. quinone reductase (EC 1.6.5.2, 1.6.5.3), encoded by ARCH_RS05920.
- DMSO + 2-Demethylmenaquinol 8 ⇌ H2O + Methyl sulfide + 2-Demethylmenaquinone 8 in the cytosol. Dimethyl sulfoxide reductase (Demethylmenaquinol 8), encoded by ARCH_RS06325 and ARCH_RS06315 and ARCH_RS06320.
- DMSO + Menaquinol 8 ⇌ H2O + Methyl sulfide + Menaquinone 8 in the cytosol. Dimethyl sulfoxide reductase (Menaquinol 8), encoded by ARCH_RS06325 and ARCH_RS06315 and ARCH_RS06320.
- NADH + H+ + Menaquinone 8 → NAD + Menaquinol 8 in the cytosol. NADH dehydrogenase (menaquinone-8 & 0 protons) (EC 1.6.5.3), encoded by ARCH_RS05920.
- 0.5 O2 [cytosol] + 2 H+ [cytosol] + Menaquinol 8 [cytosol] → H2O [cytosol] + 2 H+ [extracellular space] + Menaquinone 8 [cytosol]. cytochrome oxidase bd (menaquinol-8: 2 protons), encoded by ARCH_RS05435 or ARCH_RS05440 or ARCH_RS06695.
- Glycerol-3-phosphate + Menaquinone 8 → Glycerone-phosphate + Menaquinol 8 in the cytosol. glycerol-3-phosphate dehydrogenase (menaquinone-8) (EC 1.1.99.5), encoded by ARCH_RS01365.
- L-Lactate + Menaquinone 8 → Pyruvate + Menaquinol 8 in the cytosol. L-Lactate dehydrogenase (menaquinone) (EC 1.1.2.3), encoded by ARCH_RS07300.

Subsystem: Oxidative Phosphorylation